A KEGG organism pathway
Organism: Halomonas chromatireducens (Prokaryotes > Bacteria > other Gammaproteobacteria > Halomonas) (part 5 of 9)
Genes are placed on KEGG's reference pathway by orthology. The organism may not use every step.

Reaction sequence 67 (genes listed for only part of it)
6. From the product of step 3: L-Homoserine <=> O-Phospho-L-homoserine. Reaction R01771 (thrB), as in step 4 of reaction sequence 25.
7. O-Phospho-L-homoserine <=> L-Cystathionine. Reaction R13363. No gene is listed for this step.
8. L-Cystathionine <=> L-Homocysteine. L-Cystathionine + H2O <=> L-Homocysteine + Ammonia + Pyruvate (R01286, EC 4.4.1.13). Catalysed by cysteine-S-conjugate beta-lyase: patB (LOKO_02265).
9. L-Homocysteine <=> L-Methionine. 5-Methyltetrahydrofolate + L-Homocysteine <=> Tetrahydrofolate + L-Methionine (R00946, EC 2.1.1.13). Catalysed by 5-methyltetrahydrofolate--homocysteine methyltransferase: metH (LOKO_01911). Alternatively: 5-Methyltetrahydropteroyltri-L-glutamate + L-Homocysteine <=> Tetrahydropteroyltri-L-glutamate + L-Methionine (R04405, EC 2.1.1.14). Catalysed by 5-methyltetrahydropteroyltriglutamate--homocysteine methyltransferase: metE (LOKO_03339).

Reaction sequence 68 (genes listed for only part of it)
1. D-Ribulose 1,5-bisphosphate <=> 2-Phosphoglycolate + 3-Phospho-D-glycerate. Reaction R03140. No gene is listed for this step.
2. 2-Phosphoglycolate <=> Glycolate. 2-Phosphoglycolate + H2O <=> Glycolate + Orthophosphate (R01334, EC 3.1.3.18). Catalysed by phosphoglycolate phosphatase: gph_1 (LOKO_00898), gph_2 (LOKO_01191).
3. Glycolate + Oxygen <=> Glyoxylate + Hydrogen peroxide (R00475, EC 1.1.3.15). Catalysed by glycolate dehydrogenase FAD-linked subunit: LOKO_03571; glycolate dehydrogenase FAD-binding subunit: LOKO_03572; glycolate dehydrogenase iron-sulfur subunit: lutA_2 (LOKO_03573).
4. Hydrogen peroxide => Oxygen. 2 Hydrogen peroxide <=> Oxygen + 2 H2O (R00009, EC 1.11.1.6). Catalysed by catalase: katE (LOKO_02703).
5. From the product of step 3: Glyoxylate + L-Glutamate <=> 2-Oxoglutarate + Glycine. Glycine + 2-Oxoglutarate <=> Glyoxylate + L-Glutamate (R00372, EC 2.6.1.44). Catalysed by alanine-glyoxylate transaminase / serine-glyoxylate transaminase / serine-pyruvate transaminase: LOKO_03562.
Alternative to step 5: Glyoxylate <=> Glycine. L-Alanine + Glyoxylate <=> Pyruvate + Glycine (R00369, EC 2.6.1.44). Catalysed by alanine-glyoxylate transaminase / serine-glyoxylate transaminase / serine-pyruvate transaminase: LOKO_03562.
6. Glycine <=> L-Serine. Reaction R00945 (glyA2_1, glyA2_2), as in step 4 of reaction sequence 20.
7. L-Serine + Glyoxylate <=> Hydroxypyruvate + Glycine (R00588, EC 2.6.1.45). Catalysed by alanine-glyoxylate transaminase / serine-glyoxylate transaminase / serine-pyruvate transaminase: LOKO_03562.
8. Hydroxypyruvate <=> D-Glycerate. D-Glycerate + NAD+ <=> Hydroxypyruvate + NADH + H+ (R01388, EC 1.1.1.29, 1.1.1.81). Catalysed by glycerate dehydrogenase: LOKO_01848; glyoxylate/hydroxypyruvate reductase: ghrA (LOKO_00476). Alternatively: D-Glycerate + NADP+ <=> Hydroxypyruvate + NADPH + H+ (R01392, EC 1.1.1.79, 1.1.1.81). Catalysed by glyoxylate/hydroxypyruvate reductase: ghrA.
9. D-Glycerate <=> 3-Phospho-D-glycerate. Reaction R01514. No gene is listed for this step.
10. From the product of step 7: Glycine <=> Ammonia. Reaction R01221 (gcvP, lpdA_1, lpd, gcvT_1, gcvH), as in step 4 of reaction sequence 43.

Reaction sequence 69 (genes listed for only part of it)
1. D-Glyceraldehyde 3-phosphate + Pyruvate <=> 1-Deoxy-D-xylulose 5-phosphate. Pyruvate + D-Glyceraldehyde 3-phosphate <=> 1-Deoxy-D-xylulose 5-phosphate + CO2 (R05636, EC 2.2.1.7). Catalysed by 1-deoxy-D-xylulose-5-phosphate synthase: dxs (LOKO_00960).
2. 1-Deoxy-D-xylulose 5-phosphate <=> 2-C-Methyl-D-erythritol 4-phosphate. 2-C-Methyl-D-erythritol 4-phosphate + NADP+ <=> 1-Deoxy-D-xylulose 5-phosphate + NADPH + H+ (R05688, EC 1.1.1.267). Catalysed by 1-deoxy-D-xylulose-5-phosphate reductoisomerase: dxr (LOKO_02975).
3. 2-C-Methyl-D-erythritol 4-phosphate <=> 4-(Cytidine 5'-diphospho)-2-C-methyl-D-erythritol. 2-C-Methyl-D-erythritol 4-phosphate + CTP <=> 4-(Cytidine 5'-diphospho)-2-C-methyl-D-erythritol + Diphosphate (R05633, EC 2.7.7.60). Catalysed by 2-C-methyl-D-erythritol 4-phosphate cytidylyltransferase: ispD (LOKO_03474).
4. 4-(Cytidine 5'-diphospho)-2-C-methyl-D-erythritol <=> 2-Phospho-4-(cytidine 5'-diphospho)-2-C-methyl-D-erythritol. 4-(Cytidine 5'-diphospho)-2-C-methyl-D-erythritol + ATP <=> 2-Phospho-4-(cytidine 5'-diphospho)-2-C-methyl-D-erythritol + ADP (R05634, EC 2.7.1.148). Catalysed by 4-diphosphocytidyl-2-C-methyl-D-erythritol kinase: ispE (LOKO_01134).
5. 2-Phospho-4-(cytidine 5'-diphospho)-2-C-methyl-D-erythritol <=> 2-C-Methyl-D-erythritol 2,4-cyclodiphosphate. 2-Phospho-4-(cytidine 5'-diphospho)-2-C-methyl-D-erythritol <=> 2-C-Methyl-D-erythritol 2,4-cyclodiphosphate + CMP (R05637, EC 4.6.1.12). Catalysed by 2-C-methyl-D-erythritol 2,4-cyclodiphosphate synthase: ispF (LOKO_03473).
6. 2-C-Methyl-D-erythritol 2,4-cyclodiphosphate <=> 1-Hydroxy-2-methyl-2-butenyl 4-diphosphate. 2-C-Methyl-D-erythritol 2,4-cyclodiphosphate + 2 Reduced ferredoxin <=> 1-Hydroxy-2-methyl-2-butenyl 4-diphosphate + H2O + 2 Oxidized ferredoxin (R08689, EC 1.17.7.1). Catalysed by (E)-4-hydroxy-3-methylbut-2-enyl-diphosphate synthase: ispG (LOKO_00234). Alternatively: 1-Hydroxy-2-methyl-2-butenyl 4-diphosphate + H2O + Oxidized flavodoxin <=> 2-C-Methyl-D-erythritol 2,4-cyclodiphosphate + Reduced flavodoxin (R10859, EC 1.17.7.3). Catalysed by (E)-4-hydroxy-3-methylbut-2-enyl-diphosphate synthase: ispG.
7. 1-Hydroxy-2-methyl-2-butenyl 4-diphosphate <=> Isopentenyl diphosphate. 1-Hydroxy-2-methyl-2-butenyl 4-diphosphate + 2 Reduced ferredoxin + 2 H+ <=> Isopentenyl diphosphate + 2 Oxidized ferredoxin + H2O (R05884, EC 1.17.7.4). Catalysed by 4-hydroxy-3-methylbut-2-en-1-yl diphosphate reductase: ispH_1 (LOKO_00178), ispH_2 (LOKO_03349).
8. Isopentenyl diphosphate <=> Dimethylallyl diphosphate. Reaction R01123. No gene is listed for this step.

Reaction sequence 70 (genes listed for only part of it)
1. Malonyl-[acyl-carrier protein] <=> Malonyl-[acp] methyl ester. S-Adenosyl-L-methionine + Malonyl-[acyl-carrier protein] <=> S-Adenosyl-L-homocysteine + Malonyl-[acp] methyl ester (R09543, EC 2.1.1.197). Catalysed by malonyl-CoA O-methyltransferase: bioC (LOKO_00521).
2. Malonyl-[acp] methyl ester <=> 3-Ketoglutaryl-[acp] methyl ester. Malonyl-[acp] methyl ester + Malonyl-[acyl-carrier protein] <=> 3-Ketoglutaryl-[acp] methyl ester + CO2 + Acyl-carrier protein (R10115, EC 2.3.1.179, 2.3.1.41). Catalysed by 3-oxoacyl-[acyl-carrier-protein] synthase I: fabB; 3-oxoacyl-[acyl-carrier-protein] synthase II: fabF_1, fabF_2.
3. 3-Ketoglutaryl-[acp] methyl ester <=> 3-Hydroxyglutaryl-[acp] methyl ester. 3-Ketoglutaryl-[acp] methyl ester + NADPH + H+ <=> 3-Hydroxyglutaryl-[acp] methyl ester + NADP+ (R10116, EC 1.1.1.100). Catalysed by 3-oxoacyl-[acyl-carrier protein] reductase: fabG_1, fabG_3.
4. 3-Hydroxyglutaryl-[acp] methyl ester <=> Enoylglutaryl-[acp] methyl ester. 3-Hydroxyglutaryl-[acp] methyl ester <=> Enoylglutaryl-[acp] methyl ester + H2O (R10117, EC 4.2.1.59). Catalysed by 3-hydroxyacyl-[acyl-carrier-protein] dehydratase: fabZ.
5. Enoylglutaryl-[acp] methyl ester <=> Glutaryl-[acp] methyl ester. Reaction R10118. No gene is listed for this step.
6. Glutaryl-[acp] methyl ester <=> 3-Ketopimeloyl-[acp] methyl ester. Glutaryl-[acp] methyl ester + Malonyl-[acyl-carrier protein] <=> 3-Ketopimeloyl-[acp] methyl ester + CO2 + Acyl-carrier protein (R10119, EC 2.3.1.179, 2.3.1.41). Catalysed by 3-oxoacyl-[acyl-carrier-protein] synthase I: fabB; 3-oxoacyl-[acyl-carrier-protein] synthase II: fabF_1, fabF_2.
7. 3-Ketopimeloyl-[acp] methyl ester <=> 3-Hydroxypimeloyl-[acp] methyl ester. 3-Ketopimeloyl-[acp] methyl ester + NADPH + H+ <=> 3-Hydroxypimeloyl-[acp] methyl ester + NADP+ (R10120, EC 1.1.1.100). Catalysed by 3-oxoacyl-[acyl-carrier protein] reductase: fabG_1, fabG_3.
8. 3-Hydroxypimeloyl-[acp] methyl ester <=> Enoylpimeloyl-[acp] methyl ester. 3-Hydroxypimeloyl-[acp] methyl ester <=> Enoylpimeloyl-[acp] methyl ester + H2O (R10121, EC 4.2.1.59). Catalysed by 3-hydroxyacyl-[acyl-carrier-protein] dehydratase: fabZ.
9. Enoylpimeloyl-[acp] methyl ester <=> Pimeloyl-[acyl-carrier protein] methyl ester. Reaction R10122. No gene is listed for this step.
10. Pimeloyl-[acyl-carrier protein] methyl ester <=> Pimeloyl-[acyl-carrier protein]. Pimeloyl-[acyl-carrier protein] methyl ester + H2O <=> Pimeloyl-[acyl-carrier protein] + Methanol (R09725, EC 3.1.1.85). Catalysed by pimeloyl-[acyl-carrier protein] methyl ester esterase: bioH (LOKO_00522).

Reaction sequence 71
1. Chorismate <=> 4-Hydroxybenzoate. Reaction R01302 (ubiC), as in step 1 of reaction sequence 13.
2. 4-Hydroxybenzoate + all-trans-Polyprenyl diphosphate <=> 4-Hydroxy-3-polyprenylbenzoate. Reaction R05000 (ubiA), as in step 2 of reaction sequence 13.
3. 4-Hydroxy-3-polyprenylbenzoate <=> 2-Polyprenylphenol. Reaction R04985 (ubiD, LOKO_01248), as in step 3 of reaction sequence 13.
4. 2-Polyprenylphenol <=> 2-Polyprenyl-6-hydroxyphenol. 2-Polyprenylphenol + Prephenate + Acceptor <=> 2-Polyprenyl-6-hydroxyphenol + Phenylpyruvate + CO2 + Reduced acceptor (R13439, EC 1.97.1.15). Catalysed by 2-(all-trans-polyprenyl)phenol 6-hydroxylase (prephenate) UbiU: yhbU_2 (LOKO_01702); 2-(all-trans-polyprenyl)phenol 6-hydroxylase (prephenate) UbiV: LOKO_01701.
5. 2-Polyprenyl-6-hydroxyphenol <=> 2-Polyprenyl-6-methoxyphenol. Reaction R08769 (ubiG_2), as in step 5 of reaction sequence 13.
6. 2-Polyprenyl-6-methoxyphenol <=> 2-Methoxy-6-all-trans-polyprenyl-1,4-benzoquinol. 2-Polyprenyl-6-methoxyphenol + Prephenate + Acceptor <=> 2-Methoxy-6-all-trans-polyprenyl-1,4-benzoquinol + Phenylpyruvate + CO2 + Reduced acceptor (R13440, EC 1.97.1.15). Catalysed by 2-(all-trans-polyprenyl)phenol 6-hydroxylase (prephenate) UbiU: yhbU_2; 2-(all-trans-polyprenyl)phenol 6-hydroxylase (prephenate) UbiV: LOKO_01701.
7. 2-Methoxy-6-all-trans-polyprenyl-1,4-benzoquinol <=> 5-Methoxy-2-methyl-3-(all-trans-polyprenyl)benzene-1,4-diol. Reaction R09737 (ubiE_2), as in step 7 of reaction sequence 13.
8. 5-Methoxy-2-methyl-3-(all-trans-polyprenyl)benzene-1,4-diol <=> 3-Demethylubiquinol. 5-Methoxy-2-methyl-3-(all-trans-polyprenyl)benzene-1,4-diol + Prephenate + Acceptor <=> 3-Demethylubiquinol + Phenylpyruvate + CO2 + Reduced acceptor (R13441, EC 1.97.1.15). Catalysed by 2-(all-trans-polyprenyl)phenol 6-hydroxylase (prephenate) UbiU: yhbU_2; 2-(all-trans-polyprenyl)phenol 6-hydroxylase (prephenate) UbiV: LOKO_01701.
9. 3-Demethylubiquinol <=> Ubiquinol. Reaction R12657 (ubiG_2), as in step 9 of reaction sequence 13.

Reaction sequence 72 (genes listed for only part of it)
1. L-Tryptophan <=> L-Formylkynurenine. L-Tryptophan + Oxygen <=> L-Formylkynurenine (R00678, EC 1.13.11.11). Catalysed by tryptophan 2,3-dioxygenase: kynA (LOKO_01776).
2. L-Formylkynurenine <=> L-Kynurenine. L-Formylkynurenine + H2O <=> Formate + L-Kynurenine (R01959, EC 3.5.1.9). Catalysed by arylformamidase: lip2 (LOKO_00764).
3. L-Kynurenine <=> 3-Hydroxy-L-kynurenine. Reaction R01960. No gene is listed for this step.
4. 3-Hydroxy-L-kynurenine <=> 3-Hydroxyanthranilate. 3-Hydroxy-L-kynurenine + H2O <=> 3-Hydroxyanthranilate + L-Alanine (R02668, EC 3.7.1.3). Catalysed by kynureninase: kynU (LOKO_01777).
5. 3-Hydroxyanthranilate <=> 2-Amino-3-carboxymuconate semialdehyde. Reaction R02665. No gene is listed for this step.
6. 2-Amino-3-carboxymuconate semialdehyde <=> Quinolinate. Quinolinate + H2O <=> 2-Amino-3-carboxymuconate semialdehyde (R04293). Non-enzymatic.
7. Quinolinate <=> Nicotinate D-ribonucleotide. Reaction R03348 (nadC), as in step 3 of reaction sequence 16.
8. Nicotinate D-ribonucleotide <=> Deamino-NAD+. Reaction R03005 (nadD, LOKO_01599), as in step 4 of reaction sequence 16.
9. Deamino-NAD+ <=> NAD+. Reaction R00189 (nadE_2), as in step 5 of reaction sequence 16. Alternatively: Reaction R00257 (nadE_1), as in step 5 of reaction sequence 16.

Reaction sequence 73 (genes listed for only part of it)
1. Sulfur-carrier protein <=> Adenylyl-[sulfur-carrier protein]. Reaction R07459. No gene is listed for this step.
2. Adenylyl-[sulfur-carrier protein] <=> Thiocarboxy-[sulfur-carrier protein]. [Enzyme]-S-sulfanylcysteine + Adenylyl-[sulfur-carrier protein] + Reduced acceptor <=> AMP + Thiocarboxy-[sulfur-carrier protein] + [Enzyme]-cysteine + Acceptor (R07461, EC 2.8.1.4). Catalysed by tRNA uracil 4-sulfurtransferase: thiI (LOKO_01964).
3. New starting compound: Glycine <=> Iminoglycine. Glycine + Oxygen <=> Iminoglycine + Hydrogen peroxide (R07463, EC 1.4.3.19). Catalysed by glycine oxidase: thiO_1 (LOKO_00596).
4. 1-Deoxy-D-xylulose 5-phosphate + Iminoglycine + Thiocarboxy-[sulfur-carrier protein] <=> 2-[(2R,5Z)-2-Carboxy-4-methylthiazol-5(2H)-ylidene]ethyl phosphate. 1-Deoxy-D-xylulose 5-phosphate + Iminoglycine + Thiocarboxy-[sulfur-carrier protein] <=> 2-[(2R,5Z)-2-Carboxy-4-methylthiazol-5(2H)-ylidene]ethyl phosphate + Sulfur-carrier protein + 2 H2O (R10247, EC 2.8.1.10). Catalysed by thiazole synthase: thiG (LOKO_03526).
5. 2-[(2R,5Z)-2-Carboxy-4-methylthiazol-5(2H)-ylidene]ethyl phosphate <=> 2-(2-Carboxy-4-methylthiazol-5-yl)ethyl phosphate. Reaction R09977. No gene is listed for this step.
6. New starting compound: Aminoimidazole ribotide <=> 4-Amino-2-methyl-5-(phosphooxymethyl)pyrimidine. Aminoimidazole ribotide + S-Adenosyl-L-methionine <=> 4-Amino-2-methyl-5-(phosphooxymethyl)pyrimidine + 5'-Deoxyadenosine + L-Methionine + Formate + CO (R03472, EC 4.1.99.17). Catalysed by phosphomethylpyrimidine synthase: thiC (LOKO_00602).
7. 4-Amino-2-methyl-5-(phosphooxymethyl)pyrimidine <=> 4-Amino-5-hydroxymethyl-2-methylpyrimidine diphosphate. ATP + 4-Amino-2-methyl-5-(phosphooxymethyl)pyrimidine <=> ADP + 4-Amino-5-hydroxymethyl-2-methylpyrimidine diphosphate (R04509, EC 2.7.4.7). Catalysed by hydroxymethylpyrimidine/phosphomethylpyrimidine kinase: thiD (LOKO_03508).
8. 4-Amino-5-hydroxymethyl-2-methylpyrimidine diphosphate + 2-(2-Carboxy-4-methylthiazol-5-yl)ethyl phosphate <=> Thiamin monophosphate. 4-Amino-5-hydroxymethyl-2-methylpyrimidine diphosphate + 2-(2-Carboxy-4-methylthiazol-5-yl)ethyl phosphate <=> Thiamin monophosphate + Diphosphate + CO2 (R10712, EC 2.5.1.3). Catalysed by thiamine-phosphate pyrophosphorylase: thiE (LOKO_02025).
9. Thiamin monophosphate <=> Thiamin diphosphate. ATP + Thiamin monophosphate <=> ADP + Thiamin diphosphate (R00617, EC 2.7.4.16). Catalysed by thiamine-monophosphate kinase: thiL (LOKO_00745).

Reaction sequence 74 (genes listed for only part of it)
1. GTP <=> Formamidopyrimidine nucleoside triphosphate. Reaction R00428 (folE), as in step 1 of reaction sequence 62.
2. Formamidopyrimidine nucleoside triphosphate <=> 2,5-Diaminopyrimidine nucleoside triphosphate. Reaction R05046 (folE), as in step 2 of reaction sequence 62.
3. 2,5-Diaminopyrimidine nucleoside triphosphate <=> 2,5-Diamino-6-(5'-triphosphoryl-3',4'-trihydroxy-2'-oxopentyl)-amino-4-oxopyrimidine. Reaction R05048 (folE), as in step 3 of reaction sequence 62.
4. 2,5-Diamino-6-(5'-triphosphoryl-3',4'-trihydroxy-2'-oxopentyl)-amino-4-oxopyrimidine <=> 7,8-Dihydroneopterin 3'-triphosphate. Reaction R04639 (folE), as in step 4 of reaction sequence 62.
5. 7,8-Dihydroneopterin 3'-triphosphate <=> 6-Carboxy-5,6,7,8-tetrahydropterin. Reaction R09959. No gene is listed for this step.
6. 6-Carboxy-5,6,7,8-tetrahydropterin <=> 7-Carboxy-7-carbaguanine. 6-Carboxy-5,6,7,8-tetrahydropterin <=> 7-Carboxy-7-carbaguanine + Ammonia (R10002, EC 4.3.99.3). Catalysed by 7-carboxy-7-deazaguanine synthase: queE (LOKO_01589).
7. 7-Carboxy-7-carbaguanine <=> 7-Cyano-7-carbaguanine. 2 ATP + Ammonia + 7-Carboxy-7-carbaguanine <=> 2 AMP + 2 Diphosphate + 7-Cyano-7-carbaguanine (R09978, EC 6.3.4.20). Catalysed by 7-cyano-7-deazaguanine synthase: queC (LOKO_01588).
8. 7-Cyano-7-carbaguanine <=> 7-Aminomethyl-7-carbaguanine. 7-Aminomethyl-7-carbaguanine + 2 NADP+ <=> 7-Cyano-7-carbaguanine + 2 NADPH + 2 H+ (R07605, EC 1.7.1.13). Catalysed by 7-cyano-7-deazaguanine reductase: queF (LOKO_02644).

Reaction sequence 75
1. L-Glutamine <=> Carbamoyl phosphate. 2 ATP + L-Glutamine + HCO3- + H2O <=> 2 ADP + Orthophosphate + L-Glutamate + Carbamoyl phosphate (R00575, EC 6.3.5.5). Catalysed by carbamoyl-phosphate synthase large subunit: carB (LOKO_03431); carbamoyl-phosphate synthase small subunit: carA (LOKO_03432).
2. Carbamoyl phosphate <=> N-Carbamoyl-L-aspartate. Carbamoyl phosphate + L-Aspartate <=> Orthophosphate + N-Carbamoyl-L-aspartate (R01397, EC 2.1.3.2). Catalysed by aspartate carbamoyltransferase catalytic subunit: pyrB (LOKO_00993).
3. N-Carbamoyl-L-aspartate <=> (S)-Dihydroorotate. (S)-Dihydroorotate + H2O <=> N-Carbamoyl-L-aspartate (R01993, EC 3.5.2.3). Catalysed by dihydroorotase: pyrC (LOKO_01109).
4. (S)-Dihydroorotate <=> Orotate. (S)-Dihydroorotate + Quinone <=> Orotate + Hydroquinone (R01868, EC 1.3.5.2). Catalysed by dihydroorotate dehydrogenase: pyrD (LOKO_02663).
5. Orotate + 5-Phospho-alpha-D-ribose 1-diphosphate <=> Orotidine 5'-phosphate. Orotidine 5'-phosphate + Diphosphate <=> Orotate + 5-Phospho-alpha-D-ribose 1-diphosphate (R01870, EC 2.4.2.10). Catalysed by orotate phosphoribosyltransferase: pyrE_2 (LOKO_02267).
6. Orotidine 5'-phosphate <=> UMP. Orotidine 5'-phosphate <=> UMP + CO2 (R00965, EC 4.1.1.23). Catalysed by orotidine-5'-phosphate decarboxylase: pyrF (LOKO_00914).

Reaction sequence 76
1. L-Tyrosine <=> 3-(4-Hydroxyphenyl)pyruvate. L-Tyrosine + 2-Oxoglutarate <=> 3-(4-Hydroxyphenyl)pyruvate + L-Glutamate (R00734, EC 2.6.1.1, 2.6.1.9). Catalysed by aspartate aminotransferase: aspC (LOKO_01318); histidinol-phosphate aminotransferase: pat, hisC.
2. 3-(4-Hydroxyphenyl)pyruvate <=> Homogentisate. 3-(4-Hydroxyphenyl)pyruvate + Oxygen <=> Homogentisate + CO2 (R02521, EC 1.13.11.27). Catalysed by 4-hydroxyphenylpyruvate dioxygenase: hpd (LOKO_00080).
3. Homogentisate <=> 4-Maleylacetoacetate. Homogentisate + Oxygen <=> 4-Maleylacetoacetate (R02519, EC 1.13.11.5). Catalysed by homogentisate 1,2-dioxygenase: hmgA (LOKO_00976).
4. 4-Maleylacetoacetate <=> 4-Fumarylacetoacetate (R03181, EC 5.2.1.2). Catalysed by maleylacetoacetate isomerase: nagL (LOKO_00978).
5. 4-Fumarylacetoacetate <=> Acetoacetate + Fumarate. Acetoacetate + Fumarate <=> 4-Fumarylacetoacetate + H2O (R01364, EC 3.7.1.2). Catalysed by fumarylacetoacetate (FAA) hydrolase: LOKO_00977.

Reaction sequence 77 (genes listed for only part of it)
1. Xanthine <=> Urate. Reaction R02103 (hcrC, pucD), as in step 7 of reaction sequence 28.
2. Urate <=> 5-Hydroxyisourate. Reaction R02106 or R09514. No gene is listed for this step.
3. 5-Hydroxyisourate <=> 5-Hydroxy-2-oxo-4-ureido-2,5-dihydro-1H-imidazole-5-carboxylate. 5-Hydroxyisourate + H2O <=> 5-Hydroxy-2-oxo-4-ureido-2,5-dihydro-1H-imidazole-5-carboxylate (R06601, EC 3.5.2.17). Catalysed by 5-hydroxyisourate hydrolase: pucM (LOKO_01837).
4. 5-Hydroxy-2-oxo-4-ureido-2,5-dihydro-1H-imidazole-5-carboxylate <=> (S)-Allantoin. 5-Hydroxy-2-oxo-4-ureido-2,5-dihydro-1H-imidazole-5-carboxylate <=> (S)-Allantoin + CO2 (R06604, EC 4.1.1.97). Catalysed by 2-oxo-4-hydroxy-4-carboxy-5-ureidoimidazoline decarboxylase: pucL (LOKO_01838).
5. (S)-Allantoin <=> Allantoate. (S)-Allantoin + H2O <=> Allantoate (R02425, EC 3.5.2.5). Catalysed by allantoinase: pgdA_1 (LOKO_01832).
6. Allantoate <=> Urea. Reaction R02422. No gene is listed for this step.

Reaction sequence 78 (genes listed for only part of it)
1. L-Arginine <=> N2-Succinyl-L-arginine. Succinyl-CoA + L-Arginine <=> CoA + N2-Succinyl-L-arginine (R00832, EC 2.3.1.109). Catalysed by arginine N-succinyltransferase: astA_1 (LOKO_00283), astA_2 (LOKO_00284).
2. N2-Succinyl-L-arginine <=> N2-Succinyl-L-ornithine. N2-Succinyl-L-arginine + 2 H2O <=> N2-Succinyl-L-ornithine + CO2 + 2 Ammonia (R04189, EC 3.5.3.23). Catalysed by succinylarginine dihydrolase: astB (LOKO_00286).
3. N2-Succinyl-L-ornithine <=> N-Succinyl-L-glutamate 5-semialdehyde. Reaction R04217. No gene is listed for this step.
4. N-Succinyl-L-glutamate 5-semialdehyde <=> N-Succinyl-L-glutamate. N-Succinyl-L-glutamate 5-semialdehyde + NAD+ + H2O <=> N-Succinyl-L-glutamate + NADH + H+ (R05049, EC 1.2.1.71). Catalysed by succinylglutamic semialdehyde dehydrogenase: astD (LOKO_00285).
5. N-Succinyl-L-glutamate <=> L-Glutamate. N-Succinyl-L-glutamate + H2O <=> L-Glutamate + Succinate (R00411, EC 3.5.1.96). Catalysed by succinylglutamate desuccinylase: astE (LOKO_03596).

Reaction sequence 79 (genes listed for only part of it)
1. L-Glutamate <=> 4-Aminobutanoate. Reaction R00261. No gene is listed for this step.
2. 4-Aminobutanoate <=> Succinate semialdehyde. 4-Aminobutanoate + 2-Oxoglutarate <=> Succinate semialdehyde + L-Glutamate (R01648, EC 2.6.1.19). Catalysed by 4-aminobutyrate aminotransferase / (S)-3-amino-2-methylpropionate transaminase / 5-aminovalerate transaminase: davT (LOKO_02702).
3. Succinate semialdehyde <=> Succinate. Succinate semialdehyde + NAD+ + H2O <=> Succinate + NADH + H+ (R00713, EC 1.2.1.16). Catalysed by succinate-semialdehyde dehydrogenase / glutarate-semialdehyde dehydrogenase: gabD1_1 (LOKO_00819), davD_1 (LOKO_01214), davD_3 (LOKO_02701). Alternatively: Succinate semialdehyde + NADP+ + H2O <=> Succinate + NADPH + H+ (R00714, EC 1.2.1.16, 1.2.1.79). Catalysed by succinate-semialdehyde dehydrogenase / glutarate-semialdehyde dehydrogenase: gabD1_1, davD_1, davD_3.

Reaction sequence 80
1. Dimethylallyl diphosphate + Isopentenyl diphosphate <=> Geranyl diphosphate. Dimethylallyl diphosphate + Isopentenyl diphosphate <=> Diphosphate + Geranyl diphosphate (R01658, EC 2.5.1.1). Catalysed by geranylgeranyl diphosphate synthase, type II: ispA (LOKO_00961).
2. Geranyl diphosphate + Isopentenyl diphosphate <=> trans,trans-Farnesyl diphosphate. Geranyl diphosphate + Isopentenyl diphosphate <=> Diphosphate + trans,trans-Farnesyl diphosphate (R02003, EC 2.5.1.10). Catalysed by geranylgeranyl diphosphate synthase, type II: ispA.
3. trans,trans-Farnesyl diphosphate + Isopentenyl diphosphate <=> Geranylgeranyl diphosphate. trans,trans-Farnesyl diphosphate + Isopentenyl diphosphate <=> Diphosphate + Geranylgeranyl diphosphate (R02061, EC 2.5.1.29). Catalysed by geranylgeranyl diphosphate synthase, type II: ispA.

Reaction sequence 81 (genes listed for only part of it)
1. Tetrahydrofolate <=> 5,10-Methylenetetrahydrofolate. Reaction R00945 (glyA2_1, glyA2_2), as in step 4 of reaction sequence 20.
2. 5,10-Methylenetetrahydrofolate <=> 5,10-Methenyltetrahydrofolate. 5,10-Methylenetetrahydrofolate + NADP+ <=> 5,10-Methenyltetrahydrofolate + NADPH (R01220, EC 1.5.1.5). Catalysed by methylenetetrahydrofolate dehydrogenase (NADP+) / methenyltetrahydrofolate cyclohydrolase: folD (LOKO_01112).
3. 5,10-Methenyltetrahydrofolate <=> 10-Formyltetrahydrofolate. 5,10-Methenyltetrahydrofolate + H2O <=> 10-Formyltetrahydrofolate + H+ (R01655, EC 3.5.4.9). Catalysed by methylenetetrahydrofolate dehydrogenase (NADP+) / methenyltetrahydrofolate cyclohydrolase: folD.
4. 10-Formyltetrahydrofolate <=> Tetrahydrofolate. Reaction R00943. No gene is listed for this step.

Reaction sequence 82
1. Phosphoenolpyruvate <=> Oxaloacetate. Reaction R00345 (ppc), as in step 3 of reaction sequence 65.
2. Oxaloacetate <=> L-Aspartate. L-Aspartate + 2-Oxoglutarate <=> Oxaloacetate + L-Glutamate (R00355, EC 2.6.1.1). Catalysed by aspartate aminotransferase: aspC.
3. L-Aspartate <=> Oxaloacetate. Reaction R00355 (aspC), as in step 2 of reaction sequence 82.
4. Oxaloacetate <=> Phosphoenolpyruvate. ATP + Oxaloacetate <=> ADP + Phosphoenolpyruvate + CO2 (R00341, EC 4.1.1.49). Catalysed by phosphoenolpyruvate carboxykinase (ATP): pckA (LOKO_00759).

Reaction sequence 83 (genes listed for only part of it)
1. Pyruvate <=> (R)-2-Methylmalate. Reaction R07399. No gene is listed for this step.
2. (R)-2-Methylmalate <=> 2-Methylmaleate. (R)-2-Methylmalate <=> 2-Methylmaleate + H2O (R03896, EC 4.2.1.35). Catalysed by 3-isopropylmalate/(R)-2-methylmalate dehydratase large subunit: leuC_1, leuC_2, leuC_3; 3-isopropylmalate/(R)-2-methylmalate dehydratase small subunit: leuD1_1, leuD, leuD1_2.
3. 2-Methylmaleate <=> D-erythro-3-Methylmalate. 2-Methylmaleate + H2O <=> D-erythro-3-Methylmalate (R03898, EC 4.2.1.35). Catalysed by 3-isopropylmalate/(R)-2-methylmalate dehydratase large subunit: leuC_1, leuC_2, leuC_3; 3-isopropylmalate/(R)-2-methylmalate dehydratase small subunit: leuD1_1, leuD, leuD1_2.
4. D-erythro-3-Methylmalate <=> 2-Oxobutanoate. 2-Oxobutanoate + CO2 + NADH + H+ <=> D-erythro-3-Methylmalate + NAD+ (R00994, EC 1.1.1.85). Catalysed by 3-isopropylmalate dehydrogenase: leuB.

Reaction sequence 84 (genes listed for only part of it)
1. L-Methionine <=> S-Adenosyl-L-methionine. Orthophosphate + Diphosphate + S-Adenosyl-L-methionine <=> ATP + L-Methionine + H2O (R00177, EC 2.5.1.6). Catalysed by S-adenosylmethionine synthetase: metK (LOKO_00045).
2. S-Adenosyl-L-methionine <=> S-Adenosyl-L-homocysteine. Reaction R10404. No gene is listed for this step.
3. S-Adenosyl-L-homocysteine <=> S-Ribosyl-L-homocysteine. S-Adenosyl-L-homocysteine + H2O <=> S-Ribosyl-L-homocysteine + Adenine (R00194, EC 3.2.2.9). Catalysed by adenosylhomocysteine nucleosidase: mtnN_1 (LOKO_00348), mtnN_2 (LOKO_01111).
4. S-Ribosyl-L-homocysteine <=> L-Homocysteine. S-Ribosyl-L-homocysteine <=> (S)-4,5-Dihydroxypentane-2,3-dione + L-Homocysteine (R01291, EC 4.4.1.21). Catalysed by S-ribosylhomocysteine lyase: luxS (LOKO_03199).
5. L-Homocysteine <=> L-Cystathionine. Reaction R10305. No gene is listed for this step.
6. L-Cystathionine <=> L-Cysteine. Reaction R01001. No gene is listed for this step.

Reaction sequence 85 (genes listed for only part of it)
1. 5-(2-Hydroxyethyl)-4-methylthiazole <=> 4-Methyl-5-(2-phosphooxyethyl)thiazole. Reaction R04448. No gene is listed for this step.
2. New starting compound: 4-Amino-5-hydroxymethyl-2-methylpyrimidine <=> 4-Amino-2-methyl-5-(phosphooxymethyl)pyrimidine. ATP + 4-Amino-5-hydroxymethyl-2-methylpyrimidine <=> ADP + 4-Amino-2-methyl-5-(phosphooxymethyl)pyrimidine (R03471, EC 2.7.1.49). Catalysed by hydroxymethylpyrimidine/phosphomethylpyrimidine kinase: thiD.
3. 4-Amino-2-methyl-5-(phosphooxymethyl)pyrimidine <=> 4-Amino-5-hydroxymethyl-2-methylpyrimidine diphosphate. Reaction R04509 (thiD), as in step 7 of reaction sequence 73.
4. 4-Amino-5-hydroxymethyl-2-methylpyrimidine diphosphate + 4-Methyl-5-(2-phosphooxyethyl)thiazole <=> Thiamin monophosphate. 4-Amino-5-hydroxymethyl-2-methylpyrimidine diphosphate + 4-Methyl-5-(2-phosphooxyethyl)thiazole <=> Diphosphate + Thiamin monophosphate (R03223, EC 2.5.1.3). Catalysed by thiamine-phosphate pyrophosphorylase: thiE.

Reaction sequence 86 (genes listed for only part of it)
1. Chorismate <=> Prephenate (R01715, EC 5.4.99.5). Catalysed by chorismate mutase / prephenate dehydratase: pheA (LOKO_01616).
2. Prephenate <=> L-Arogenate. Reaction R01731. No gene is listed for this step.
3. L-Arogenate <=> L-Tyrosine. L-Arogenate + NAD+ <=> L-Tyrosine + CO2 + NADH + H+ (R00732, EC 1.3.1.43). Catalysed by cyclohexadieny/prephenate dehydrogenase / 3-phosphoshikimate 1-carboxyvinyltransferase: aroA.

Reaction sequence 87 (genes listed for only part of it)
1. Sedoheptulose 7-phosphate <=> D-glycero-alpha-D-manno-Heptose 7-phosphate (R09769, EC 5.3.1.28). Catalysed by D-sedoheptulose 7-phosphate isomerase: gmhA.
2. D-glycero-alpha-D-manno-Heptose 7-phosphate <=> D-glycero-alpha-D-manno-Heptose 1,7-bisphosphate. Reaction R09770. No gene is listed for this step.
3. D-glycero-alpha-D-manno-Heptose 1,7-bisphosphate <=> D-glycero-alpha-D-manno-Heptose 1-phosphate. D-glycero-alpha-D-manno-Heptose 1,7-bisphosphate + H2O <=> D-glycero-alpha-D-manno-Heptose 1-phosphate + Orthophosphate (R09771, EC 3.1.3.83). Catalysed by D-glycero-D-manno-heptose 1,7-bisphosphate phosphatase: LOKO_01082.
4. D-glycero-alpha-D-manno-Heptose 1-phosphate <=> GDP-D-glycero-alpha-D-manno-heptose. Reaction R09772. No gene is listed for this step.

This pathway is Metabolic pathways - Halomonas chromatireducens.
KEGG pathway hco01100
